A KEGG organism pathway
Organism: Buchnera aphidicola JF99 (Acyrthosiphon pisum) (Prokaryotes > Bacteria > Enterobacteria > Buchnera)
Derived from the reference map by orthology, which does not show that the pathway is active here.

Reaction sequence 1 (genes listed for only part of it):
1) CO2 + D-Ribulose 1,5-bisphosphate => 3-Phospho-D-glycerate. Reaction R00024. No gene is listed for this step.
2) 3-Phospho-D-glycerate => 3-Phospho-D-glyceroyl phosphate. ATP + 3-Phospho-D-glycerate <=> ADP + 3-Phospho-D-glyceroyl phosphate (R01512, EC 2.7.2.3). Catalysed by phosphoglycerate kinase: pgk (CWS_02350).
3) 3-Phospho-D-glyceroyl phosphate => D-Glyceraldehyde 3-phosphate. D-Glyceraldehyde 3-phosphate + Orthophosphate + NAD+ <=> 3-Phospho-D-glyceroyl phosphate + NADH + H+ (R01061, EC 1.2.1.12). Catalysed by glyceraldehyde 3-phosphate dehydrogenase (phosphorylating): CWS_01550.
4) D-Glyceraldehyde 3-phosphate <=> Glycerone phosphate (R01015, EC 5.3.1.1). Catalysed by triosephosphate isomerase (TIM): tpiA (CWS_01595).
5) D-Glyceraldehyde 3-phosphate + Glycerone phosphate => D-Fructose 1,6-bisphosphate. D-Fructose 1,6-bisphosphate <=> Glycerone phosphate + D-Glyceraldehyde 3-phosphate (R01068, EC 4.1.2.13). Catalysed by fructose-bisphosphate aldolase, class II: CWS_02355.
6) D-Fructose 1,6-bisphosphate => D-Fructose 6-phosphate. Reaction R00762. No gene is listed for this step.
7) D-Fructose 6-phosphate + D-Glyceraldehyde 3-phosphate <=> D-Erythrose 4-phosphate + D-Xylulose 5-phosphate (R01067, EC 2.2.1.1). Catalysed by transketolase: CWS_00460.
8) D-Erythrose 4-phosphate + Glycerone phosphate => Sedoheptulose 1,7-bisphosphate. Sedoheptulose 1,7-bisphosphate <=> Glycerone phosphate + D-Erythrose 4-phosphate (R01829, EC 4.1.2.13). Catalysed by fructose-bisphosphate aldolase, class II: CWS_02355.
9) From the product of step 7: D-Erythrose 4-phosphate + D-Fructose 6-phosphate => Sedoheptulose 7-phosphate + D-Glyceraldehyde 3-phosphate. Sedoheptulose 7-phosphate + D-Glyceraldehyde 3-phosphate <=> D-Erythrose 4-phosphate + D-Fructose 6-phosphate (R08575, EC 2.2.1.2). Catalysed by transaldolase: CWS_00455.
10) From the product of step 8: Sedoheptulose 1,7-bisphosphate => Sedoheptulose 7-phosphate. Reaction R01845. No gene is listed for this step.
11) Sedoheptulose 7-phosphate + D-Glyceraldehyde 3-phosphate <=> D-Ribose 5-phosphate + D-Xylulose 5-phosphate (R01641, EC 2.2.1.1). Catalysed by transketolase: CWS_00460.
12) D-Ribose 5-phosphate <=> D-Ribulose 5-phosphate (R01056, EC 5.3.1.6). Catalysed by ribose 5-phosphate isomerase A: CWS_02155.
13) From the product of step 11: D-Xylulose 5-phosphate => D-Ribulose 5-phosphate. D-Ribulose 5-phosphate <=> D-Xylulose 5-phosphate (R01529, EC 5.1.3.1). Catalysed by ribulose-phosphate 3-epimerase: CWS_02775.
14) D-Ribulose 5-phosphate => D-Ribulose 1,5-bisphosphate. Reaction R01523. No gene is listed for this step.

The pathway described above: Carbon fixation in photosynthetic organisms - Buchnera aphidicola JF99 (Acyrthosiphon pisum)
KEGG pathway bajc00710
Class: Metabolism > Energy metabolism
